Merged_Matrix_Aarash_Sampling (opencobra/cobratoolbox): Reactions with no subsystem (part 150 of 165)
Organism: Escherichia coli str. K-12 substr. MG1655
21493 reactions and 207 genes.

reaction | equation | compartment | EC | gene rule | PMID
tl_term_b2913_12_rib_RF2_1 | 12 RF2_mono + 12 RF3_mono.GDP + 12 Rrf_mono + rib_70_elo2_b2913_12_cplx ⇌ tl_term_b2913_12_rib_cplx2 | several | - | - | -
tl_term_b2913_12_rib_RF2_2 | 12 GTP C10H12N5O14P3 + 24 H2O + tl_term_b2913_12_rib_cplx2 → 12 EF-G.GDP + 12 EF-Tu.GDP + 12 RF2_mono_inact + 12 RF3_mono.GDP_inact + 12 Rrf_mono_inact + 12 b2913 [aa] + b2913_mRNA_2 + 12 GDP C10H12N5O11P2 + 36 H+ + 36 Phosphate + 12 rib_70 + 12 tyr1_tRNA | several | - | - | -
tl_term_b2913_1_rib1 | RF1_mono + RF3_mono.GDP + Rrf_mono + rib_70_elo2_b2913_1_cplx ⇌ tl_term_b2913_1_rib_cplx | several | - | - | -
tl_term_b2913_1_rib2 | GTP C10H12N5O14P3 + 2 H2O + tl_term_b2913_1_rib_cplx → EF-G.GDP + EF-Tu.GDP + RF1_mono_inact + RF3_mono.GDP_inact + Rrf_mono_inact + b2913 [aa] + b2913_mRNA_2 + GDP C10H12N5O11P2 + 3 H+ + 3 Phosphate + rib_70 + tyr1_tRNA | several | - | - | -
tl_term_b2913_1_rib_RF2_1 | RF2_mono + RF3_mono.GDP + Rrf_mono + rib_70_elo2_b2913_1_cplx ⇌ tl_term_b2913_1_rib_cplx2 | several | - | - | -
tl_term_b2913_1_rib_RF2_2 | GTP C10H12N5O14P3 + 2 H2O + tl_term_b2913_1_rib_cplx2 → EF-G.GDP + EF-Tu.GDP + RF2_mono_inact + RF3_mono.GDP_inact + Rrf_mono_inact + b2913 [aa] + b2913_mRNA_2 + GDP C10H12N5O11P2 + 3 H+ + 3 Phosphate + rib_70 + tyr1_tRNA | several | - | - | -
tl_term_b2913_24_rib1 | 24 RF1_mono + 24 RF3_mono.GDP + 24 Rrf_mono + rib_70_elo2_b2913_24_cplx ⇌ tl_term_b2913_24_rib_cplx | several | - | - | -
tl_term_b2913_24_rib2 | 24 GTP C10H12N5O14P3 + 48 H2O + tl_term_b2913_24_rib_cplx → 24 EF-G.GDP + 24 EF-Tu.GDP + 24 RF1_mono_inact + 24 RF3_mono.GDP_inact + 24 Rrf_mono_inact + 24 b2913 [aa] + b2913_mRNA_2 + 24 GDP C10H12N5O11P2 + 72 H+ + 72 Phosphate + 24 rib_70 + 24 tyr1_tRNA | several | - | - | -
tl_term_b2913_24_rib_RF2_1 | 24 RF2_mono + 24 RF3_mono.GDP + 24 Rrf_mono + rib_70_elo2_b2913_24_cplx ⇌ tl_term_b2913_24_rib_cplx2 | several | - | - | -
tl_term_b2913_24_rib_RF2_2 | 24 GTP C10H12N5O14P3 + 48 H2O + tl_term_b2913_24_rib_cplx2 → 24 EF-G.GDP + 24 EF-Tu.GDP + 24 RF2_mono_inact + 24 RF3_mono.GDP_inact + 24 Rrf_mono_inact + 24 b2913 [aa] + b2913_mRNA_2 + 24 GDP C10H12N5O11P2 + 72 H+ + 72 Phosphate + 24 rib_70 + 24 tyr1_tRNA | several | - | - | -
tl_term_b2914_12_rib1 | 12 RF1_mono + 12 RF3_mono.GDP + 12 Rrf_mono + rib_70_elo2_b2914_12_cplx ⇌ tl_term_b2914_12_rib_cplx | several | - | - | -
tl_term_b2914_12_rib2 | 12 GTP C10H12N5O14P3 + 24 H2O + tl_term_b2914_12_rib_cplx → 12 EF-G.GDP + 12 EF-Tu.GDP + 12 RF1_mono_inact + 12 RF3_mono.GDP_inact + 12 Rrf_mono_inact + 12 b2914 [aa] + b2914_mRNA_2 + 12 GDP C10H12N5O11P2 + 36 H+ + 12 lys1_tRNA + 36 Phosphate + 12 rib_70 | several | - | - | -
b2914_CONV2 | b2914_mRNA_2 → b2914_mRNA_1 | several | - | - | -
tl_term_b2914_1_rib1 | RF1_mono + RF3_mono.GDP + Rrf_mono + rib_70_elo2_b2914_1_cplx ⇌ tl_term_b2914_1_rib_cplx | several | - | - | -
tl_term_b2914_1_rib2 | GTP C10H12N5O14P3 + 2 H2O + tl_term_b2914_1_rib_cplx → EF-G.GDP + EF-Tu.GDP + RF1_mono_inact + RF3_mono.GDP_inact + Rrf_mono_inact + b2914 [aa] + b2914_mRNA_2 + GDP C10H12N5O11P2 + 3 H+ + lys1_tRNA + 3 Phosphate + rib_70 | several | - | - | -
tl_term_b2914_6_rib1 | 6 RF1_mono + 6 RF3_mono.GDP + 6 Rrf_mono + rib_70_elo2_b2914_6_cplx ⇌ tl_term_b2914_6_rib_cplx | several | - | - | -
tl_term_b2914_6_rib2 | 6 GTP C10H12N5O14P3 + 12 H2O + tl_term_b2914_6_rib_cplx → 6 EF-G.GDP + 6 EF-Tu.GDP + 6 RF1_mono_inact + 6 RF3_mono.GDP_inact + 6 Rrf_mono_inact + 6 b2914 [aa] + b2914_mRNA_2 + 6 GDP C10H12N5O11P2 + 18 H+ + 6 lys1_tRNA + 18 Phosphate + 6 rib_70 | several | - | - | -
tl_term_b2925_10_rib1 | 10 RF1_mono + 10 RF3_mono.GDP + 10 Rrf_mono + rib_70_elo2_b2925_10_cplx ⇌ tl_term_b2925_10_rib_cplx | several | - | - | -
tl_term_b2925_10_rib2 | 10 GTP C10H12N5O14P3 + 20 H2O + tl_term_b2925_10_rib_cplx → 10 EF-G.GDP + 10 EF-Tu.GDP + 10 RF1_mono_inact + 10 RF3_mono.GDP_inact + 10 Rrf_mono_inact + 10 b2925 [aa] + b2925_mRNA_2 + 10 GDP C10H12N5O11P2 + 30 H+ + 10 leu1_tRNA + 30 Phosphate + 10 rib_70 | several | - | - | -
b2925_CONV2 | b2925_mRNA_2 → b2925_mRNA_1 | several | - | - | -
tl_term_b2925_10_rib_RF2_1 | 10 RF2_mono + 10 RF3_mono.GDP + 10 Rrf_mono + rib_70_elo2_b2925_10_cplx ⇌ tl_term_b2925_10_rib_cplx2 | several | - | - | -
tl_term_b2925_10_rib_RF2_2 | 10 GTP C10H12N5O14P3 + 20 H2O + tl_term_b2925_10_rib_cplx2 → 10 EF-G.GDP + 10 EF-Tu.GDP + 10 RF2_mono_inact + 10 RF3_mono.GDP_inact + 10 Rrf_mono_inact + 10 b2925 [aa] + b2925_mRNA_2 + 10 GDP C10H12N5O11P2 + 30 H+ + 10 leu1_tRNA + 30 Phosphate + 10 rib_70 | several | - | - | -
tl_term_b2925_1_rib1 | RF1_mono + RF3_mono.GDP + Rrf_mono + rib_70_elo2_b2925_1_cplx ⇌ tl_term_b2925_1_rib_cplx | several | - | - | -
tl_term_b2925_1_rib2 | GTP C10H12N5O14P3 + 2 H2O + tl_term_b2925_1_rib_cplx → EF-G.GDP + EF-Tu.GDP + RF1_mono_inact + RF3_mono.GDP_inact + Rrf_mono_inact + b2925 [aa] + b2925_mRNA_2 + GDP C10H12N5O11P2 + 3 H+ + leu1_tRNA + 3 Phosphate + rib_70 | several | - | - | -
tl_term_b2925_1_rib_RF2_1 | RF2_mono + RF3_mono.GDP + Rrf_mono + rib_70_elo2_b2925_1_cplx ⇌ tl_term_b2925_1_rib_cplx2 | several | - | - | -
tl_term_b2925_1_rib_RF2_2 | GTP C10H12N5O14P3 + 2 H2O + tl_term_b2925_1_rib_cplx2 → EF-G.GDP + EF-Tu.GDP + RF2_mono_inact + RF3_mono.GDP_inact + Rrf_mono_inact + b2925 [aa] + b2925_mRNA_2 + GDP C10H12N5O11P2 + 3 H+ + leu1_tRNA + 3 Phosphate + rib_70 | several | - | - | -
tl_term_b2925_21_rib1 | 21 RF1_mono + 21 RF3_mono.GDP + 21 Rrf_mono + rib_70_elo2_b2925_21_cplx ⇌ tl_term_b2925_21_rib_cplx | several | - | - | -
tl_term_b2925_21_rib2 | 21 GTP C10H12N5O14P3 + 42 H2O + tl_term_b2925_21_rib_cplx → 21 EF-G.GDP + 21 EF-Tu.GDP + 21 RF1_mono_inact + 21 RF3_mono.GDP_inact + 21 Rrf_mono_inact + 21 b2925 [aa] + b2925_mRNA_2 + 21 GDP C10H12N5O11P2 + 63 H+ + 21 leu1_tRNA + 63 Phosphate + 21 rib_70 | several | - | - | -
tl_term_b2925_21_rib_RF2_1 | 21 RF2_mono + 21 RF3_mono.GDP + 21 Rrf_mono + rib_70_elo2_b2925_21_cplx ⇌ tl_term_b2925_21_rib_cplx2 | several | - | - | -
tl_term_b2925_21_rib_RF2_2 | 21 GTP C10H12N5O14P3 + 42 H2O + tl_term_b2925_21_rib_cplx2 → 21 EF-G.GDP + 21 EF-Tu.GDP + 21 RF2_mono_inact + 21 RF3_mono.GDP_inact + 21 Rrf_mono_inact + 21 b2925 [aa] + b2925_mRNA_2 + 21 GDP C10H12N5O11P2 + 63 H+ + 21 leu1_tRNA + 63 Phosphate + 21 rib_70 | several | - | - | -
tl_term_b2926_11_rib1 | 11 RF1_mono + 11 RF3_mono.GDP + 11 Rrf_mono + rib_70_elo2_b2926_11_cplx ⇌ tl_term_b2926_11_rib_cplx | several | - | - | -
tl_term_b2926_11_rib2 | 11 GTP C10H12N5O14P3 + 22 H2O + tl_term_b2926_11_rib_cplx → 11 EF-G.GDP + 11 EF-Tu.GDP + 11 RF1_mono_inact + 11 RF3_mono.GDP_inact + 11 Rrf_mono_inact + 11 b2926 [aa] + b2926_mRNA_2 + 11 GDP C10H12N5O11P2 + 33 H+ + 11 lys1_tRNA + 33 Phosphate + 11 rib_70 | several | - | - | -
b2926_CONV2 | b2926_mRNA_2 → b2926_mRNA_1 | several | - | - | -
tl_term_b2926_11_rib_RF2_1 | 11 RF2_mono + 11 RF3_mono.GDP + 11 Rrf_mono + rib_70_elo2_b2926_11_cplx ⇌ tl_term_b2926_11_rib_cplx2 | several | - | - | -
tl_term_b2926_11_rib_RF2_2 | 11 GTP C10H12N5O14P3 + 22 H2O + tl_term_b2926_11_rib_cplx2 → 11 EF-G.GDP + 11 EF-Tu.GDP + 11 RF2_mono_inact + 11 RF3_mono.GDP_inact + 11 Rrf_mono_inact + 11 b2926 [aa] + b2926_mRNA_2 + 11 GDP C10H12N5O11P2 + 33 H+ + 11 lys1_tRNA + 33 Phosphate + 11 rib_70 | several | - | - | -
tl_term_b2926_1_rib1 | RF1_mono + RF3_mono.GDP + Rrf_mono + rib_70_elo2_b2926_1_cplx ⇌ tl_term_b2926_1_rib_cplx | several | - | - | -
tl_term_b2926_1_rib2 | GTP C10H12N5O14P3 + 2 H2O + tl_term_b2926_1_rib_cplx → EF-G.GDP + EF-Tu.GDP + RF1_mono_inact + RF3_mono.GDP_inact + Rrf_mono_inact + b2926 [aa] + b2926_mRNA_2 + GDP C10H12N5O11P2 + 3 H+ + lys1_tRNA + 3 Phosphate + rib_70 | several | - | - | -
tl_term_b2926_1_rib_RF2_1 | RF2_mono + RF3_mono.GDP + Rrf_mono + rib_70_elo2_b2926_1_cplx ⇌ tl_term_b2926_1_rib_cplx2 | several | - | - | -
tl_term_b2926_1_rib_RF2_2 | GTP C10H12N5O14P3 + 2 H2O + tl_term_b2926_1_rib_cplx2 → EF-G.GDP + EF-Tu.GDP + RF2_mono_inact + RF3_mono.GDP_inact + Rrf_mono_inact + b2926 [aa] + b2926_mRNA_2 + GDP C10H12N5O11P2 + 3 H+ + lys1_tRNA + 3 Phosphate + rib_70 | several | - | - | -
tl_term_b2926_22_rib1 | 22 RF1_mono + 22 RF3_mono.GDP + 22 Rrf_mono + rib_70_elo2_b2926_22_cplx ⇌ tl_term_b2926_22_rib_cplx | several | - | - | -
tl_term_b2926_22_rib2 | 22 GTP C10H12N5O14P3 + 44 H2O + tl_term_b2926_22_rib_cplx → 22 EF-G.GDP + 22 EF-Tu.GDP + 22 RF1_mono_inact + 22 RF3_mono.GDP_inact + 22 Rrf_mono_inact + 22 b2926 [aa] + b2926_mRNA_2 + 22 GDP C10H12N5O11P2 + 66 H+ + 22 lys1_tRNA + 66 Phosphate + 22 rib_70 | several | - | - | -
tl_term_b2926_22_rib_RF2_1 | 22 RF2_mono + 22 RF3_mono.GDP + 22 Rrf_mono + rib_70_elo2_b2926_22_cplx ⇌ tl_term_b2926_22_rib_cplx2 | several | - | - | -
tl_term_b2926_22_rib_RF2_2 | 22 GTP C10H12N5O14P3 + 44 H2O + tl_term_b2926_22_rib_cplx2 → 22 EF-G.GDP + 22 EF-Tu.GDP + 22 RF2_mono_inact + 22 RF3_mono.GDP_inact + 22 Rrf_mono_inact + 22 b2926 [aa] + b2926_mRNA_2 + 22 GDP C10H12N5O11P2 + 66 H+ + 22 lys1_tRNA + 66 Phosphate + 22 rib_70 | several | - | - | -
tl_term_b2927_19_rib1 | 19 RF1_mono + 19 RF3_mono.GDP + 19 Rrf_mono + rib_70_elo2_b2927_19_cplx ⇌ tl_term_b2927_19_rib_cplx | several | - | - | -
tl_term_b2927_19_rib2 | 19 GTP C10H12N5O14P3 + 38 H2O + tl_term_b2927_19_rib_cplx → 19 EF-G.GDP + 19 EF-Tu.GDP + 19 RF1_mono_inact + 19 RF3_mono.GDP_inact + 19 Rrf_mono_inact + 19 argW_tRNA + 19 b2927 [aa] + b2927_mRNA_2 + 19 GDP C10H12N5O11P2 + 57 H+ + 57 Phosphate + 19 rib_70 | several | - | - | -
b2927_CONV2 | b2927_mRNA_2 → b2927_mRNA_1 | several | - | - | -
tl_term_b2927_19_rib_RF2_1 | 19 RF2_mono + 19 RF3_mono.GDP + 19 Rrf_mono + rib_70_elo2_b2927_19_cplx ⇌ tl_term_b2927_19_rib_cplx2 | several | - | - | -
tl_term_b2927_19_rib_RF2_2 | 19 GTP C10H12N5O14P3 + 38 H2O + tl_term_b2927_19_rib_cplx2 → 19 EF-G.GDP + 19 EF-Tu.GDP + 19 RF2_mono_inact + 19 RF3_mono.GDP_inact + 19 Rrf_mono_inact + 19 argW_tRNA + 19 b2927 [aa] + b2927_mRNA_2 + 19 GDP C10H12N5O11P2 + 57 H+ + 57 Phosphate + 19 rib_70 | several | - | - | -
tl_term_b2927_1_rib1 | RF1_mono + RF3_mono.GDP + Rrf_mono + rib_70_elo2_b2927_1_cplx ⇌ tl_term_b2927_1_rib_cplx | several | - | - | -
tl_term_b2927_1_rib2 | GTP C10H12N5O14P3 + 2 H2O + tl_term_b2927_1_rib_cplx → EF-G.GDP + EF-Tu.GDP + RF1_mono_inact + RF3_mono.GDP_inact + Rrf_mono_inact + argW_tRNA + b2927 [aa] + b2927_mRNA_2 + GDP C10H12N5O11P2 + 3 H+ + 3 Phosphate + rib_70 | several | - | - | -
tl_term_b2927_1_rib_RF2_1 | RF2_mono + RF3_mono.GDP + Rrf_mono + rib_70_elo2_b2927_1_cplx ⇌ tl_term_b2927_1_rib_cplx2 | several | - | - | -
tl_term_b2927_1_rib_RF2_2 | GTP C10H12N5O14P3 + 2 H2O + tl_term_b2927_1_rib_cplx2 → EF-G.GDP + EF-Tu.GDP + RF2_mono_inact + RF3_mono.GDP_inact + Rrf_mono_inact + argW_tRNA + b2927 [aa] + b2927_mRNA_2 + GDP C10H12N5O11P2 + 3 H+ + 3 Phosphate + rib_70 | several | - | - | -
tl_term_b2927_9_rib1 | 9 RF1_mono + 9 RF3_mono.GDP + 9 Rrf_mono + rib_70_elo2_b2927_9_cplx ⇌ tl_term_b2927_9_rib_cplx | several | - | - | -
tl_term_b2927_9_rib2 | 9 GTP C10H12N5O14P3 + 18 H2O + tl_term_b2927_9_rib_cplx → 9 EF-G.GDP + 9 EF-Tu.GDP + 9 RF1_mono_inact + 9 RF3_mono.GDP_inact + 9 Rrf_mono_inact + 9 argW_tRNA + 9 b2927 [aa] + b2927_mRNA_2 + 9 GDP C10H12N5O11P2 + 27 H+ + 27 Phosphate + 9 rib_70 | several | - | - | -
tl_term_b2927_9_rib_RF2_1 | 9 RF2_mono + 9 RF3_mono.GDP + 9 Rrf_mono + rib_70_elo2_b2927_9_cplx ⇌ tl_term_b2927_9_rib_cplx2 | several | - | - | -
tl_term_b2927_9_rib_RF2_2 | 9 GTP C10H12N5O14P3 + 18 H2O + tl_term_b2927_9_rib_cplx2 → 9 EF-G.GDP + 9 EF-Tu.GDP + 9 RF2_mono_inact + 9 RF3_mono.GDP_inact + 9 Rrf_mono_inact + 9 argW_tRNA + 9 b2927 [aa] + b2927_mRNA_2 + 9 GDP C10H12N5O11P2 + 27 H+ + 27 Phosphate + 9 rib_70 | several | - | - | -
tl_term_b2935_19_rib1 | 19 RF1_mono + 19 RF3_mono.GDP + 19 Rrf_mono + rib_70_elo2_b2935_19_cplx ⇌ tl_term_b2935_19_rib_cplx | several | - | - | -
tl_term_b2935_19_rib2 | 19 GTP C10H12N5O14P3 + 38 H2O + tl_term_b2935_19_rib_cplx → 19 EF-G.GDP + 19 EF-Tu.GDP + 19 RF1_mono_inact + 19 RF3_mono.GDP_inact + 19 Rrf_mono_inact + 19 b2935 [aa] + b2935_mRNA_2 + 19 GDP C10H12N5O11P2 + 57 H+ + 19 leu1_tRNA + 57 Phosphate + 19 rib_70 | several | - | - | -
b2935_CONV2 | b2935_mRNA_2 → b2935_mRNA_1 | several | - | - | -
tl_term_b2935_19_rib_RF2_1 | 19 RF2_mono + 19 RF3_mono.GDP + 19 Rrf_mono + rib_70_elo2_b2935_19_cplx ⇌ tl_term_b2935_19_rib_cplx2 | several | - | - | -
tl_term_b2935_19_rib_RF2_2 | 19 GTP C10H12N5O14P3 + 38 H2O + tl_term_b2935_19_rib_cplx2 → 19 EF-G.GDP + 19 EF-Tu.GDP + 19 RF2_mono_inact + 19 RF3_mono.GDP_inact + 19 Rrf_mono_inact + 19 b2935 [aa] + b2935_mRNA_2 + 19 GDP C10H12N5O11P2 + 57 H+ + 19 leu1_tRNA + 57 Phosphate + 19 rib_70 | several | - | - | -
tl_term_b2935_1_rib1 | RF1_mono + RF3_mono.GDP + Rrf_mono + rib_70_elo2_b2935_1_cplx ⇌ tl_term_b2935_1_rib_cplx | several | - | - | -
tl_term_b2935_1_rib2 | GTP C10H12N5O14P3 + 2 H2O + tl_term_b2935_1_rib_cplx → EF-G.GDP + EF-Tu.GDP + RF1_mono_inact + RF3_mono.GDP_inact + Rrf_mono_inact + b2935 [aa] + b2935_mRNA_2 + GDP C10H12N5O11P2 + 3 H+ + leu1_tRNA + 3 Phosphate + rib_70 | several | - | - | -
tl_term_b2935_1_rib_RF2_1 | RF2_mono + RF3_mono.GDP + Rrf_mono + rib_70_elo2_b2935_1_cplx ⇌ tl_term_b2935_1_rib_cplx2 | several | - | - | -
tl_term_b2935_1_rib_RF2_2 | GTP C10H12N5O14P3 + 2 H2O + tl_term_b2935_1_rib_cplx2 → EF-G.GDP + EF-Tu.GDP + RF2_mono_inact + RF3_mono.GDP_inact + Rrf_mono_inact + b2935 [aa] + b2935_mRNA_2 + GDP C10H12N5O11P2 + 3 H+ + leu1_tRNA + 3 Phosphate + rib_70 | several | - | - | -
tl_term_b2935_39_rib1 | 39 RF1_mono + 39 RF3_mono.GDP + 39 Rrf_mono + rib_70_elo2_b2935_39_cplx ⇌ tl_term_b2935_39_rib_cplx | several | - | - | -
tl_term_b2935_39_rib2 | 39 GTP C10H12N5O14P3 + 78 H2O + tl_term_b2935_39_rib_cplx → 39 EF-G.GDP + 39 EF-Tu.GDP + 39 RF1_mono_inact + 39 RF3_mono.GDP_inact + 39 Rrf_mono_inact + 39 b2935 [aa] + b2935_mRNA_2 + 39 GDP C10H12N5O11P2 + 117 H+ + 39 leu1_tRNA + 117 Phosphate + 39 rib_70 | several | - | - | -
tl_term_b2935_39_rib_RF2_1 | 39 RF2_mono + 39 RF3_mono.GDP + 39 Rrf_mono + rib_70_elo2_b2935_39_cplx ⇌ tl_term_b2935_39_rib_cplx2 | several | - | - | -
tl_term_b2935_39_rib_RF2_2 | 39 GTP C10H12N5O14P3 + 78 H2O + tl_term_b2935_39_rib_cplx2 → 39 EF-G.GDP + 39 EF-Tu.GDP + 39 RF2_mono_inact + 39 RF3_mono.GDP_inact + 39 Rrf_mono_inact + 39 b2935 [aa] + b2935_mRNA_2 + 39 GDP C10H12N5O11P2 + 117 H+ + 39 leu1_tRNA + 117 Phosphate + 39 rib_70 | several | - | - | -
tl_term_b2946_14_rib1 | 14 RF1_mono + 14 RF3_mono.GDP + 14 Rrf_mono + rib_70_elo2_b2946_14_cplx ⇌ tl_term_b2946_14_rib_cplx | several | - | - | -
tl_term_b2946_14_rib2 | 14 GTP C10H12N5O14P3 + 28 H2O + tl_term_b2946_14_rib_cplx → 14 EF-G.GDP + 14 EF-Tu.GDP + 14 RF1_mono_inact + 14 RF3_mono.GDP_inact + 14 Rrf_mono_inact + 14 b2946 [aa] + b2946_mRNA_2 + 14 GDP C10H12N5O11P2 + 14 gly1_tRNA + 42 H+ + 42 Phosphate + 14 rib_70 | several | - | - | -
tl_term_b2946_14_rib_RF2_1 | 14 RF2_mono + 14 RF3_mono.GDP + 14 Rrf_mono + rib_70_elo2_b2946_14_cplx ⇌ tl_term_b2946_14_rib_cplx2 | several | - | - | -
tl_term_b2946_14_rib_RF2_2 | 14 GTP C10H12N5O14P3 + 28 H2O + tl_term_b2946_14_rib_cplx2 → 14 EF-G.GDP + 14 EF-Tu.GDP + 14 RF2_mono_inact + 14 RF3_mono.GDP_inact + 14 Rrf_mono_inact + 14 b2946 [aa] + b2946_mRNA_2 + 14 GDP C10H12N5O11P2 + 14 gly1_tRNA + 42 H+ + 42 Phosphate + 14 rib_70 | several | - | - | -
tl_term_b2946_1_rib1 | RF1_mono + RF3_mono.GDP + Rrf_mono + rib_70_elo2_b2946_1_cplx ⇌ tl_term_b2946_1_rib_cplx | several | - | - | -
tl_term_b2946_1_rib2 | GTP C10H12N5O14P3 + 2 H2O + tl_term_b2946_1_rib_cplx → EF-G.GDP + EF-Tu.GDP + RF1_mono_inact + RF3_mono.GDP_inact + Rrf_mono_inact + b2946 [aa] + b2946_mRNA_2 + GDP C10H12N5O11P2 + gly1_tRNA + 3 H+ + 3 Phosphate + rib_70 | several | - | - | -
tl_term_b2946_1_rib_RF2_1 | RF2_mono + RF3_mono.GDP + Rrf_mono + rib_70_elo2_b2946_1_cplx ⇌ tl_term_b2946_1_rib_cplx2 | several | - | - | -
tl_term_b2946_1_rib_RF2_2 | GTP C10H12N5O14P3 + 2 H2O + tl_term_b2946_1_rib_cplx2 → EF-G.GDP + EF-Tu.GDP + RF2_mono_inact + RF3_mono.GDP_inact + Rrf_mono_inact + b2946 [aa] + b2946_mRNA_2 + GDP C10H12N5O11P2 + gly1_tRNA + 3 H+ + 3 Phosphate + rib_70 | several | - | - | -
tl_term_b2946_7_rib1 | 7 RF1_mono + 7 RF3_mono.GDP + 7 Rrf_mono + rib_70_elo2_b2946_7_cplx ⇌ tl_term_b2946_7_rib_cplx | several | - | - | -
tl_term_b2946_7_rib2 | 7 GTP C10H12N5O14P3 + 14 H2O + tl_term_b2946_7_rib_cplx → 7 EF-G.GDP + 7 EF-Tu.GDP + 7 RF1_mono_inact + 7 RF3_mono.GDP_inact + 7 Rrf_mono_inact + 7 b2946 [aa] + b2946_mRNA_2 + 7 GDP C10H12N5O11P2 + 7 gly1_tRNA + 21 H+ + 21 Phosphate + 7 rib_70 | several | - | - | -
tl_term_b2946_7_rib_RF2_1 | 7 RF2_mono + 7 RF3_mono.GDP + 7 Rrf_mono + rib_70_elo2_b2946_7_cplx ⇌ tl_term_b2946_7_rib_cplx2 | several | - | - | -
tl_term_b2946_7_rib_RF2_2 | 7 GTP C10H12N5O14P3 + 14 H2O + tl_term_b2946_7_rib_cplx2 → 7 EF-G.GDP + 7 EF-Tu.GDP + 7 RF2_mono_inact + 7 RF3_mono.GDP_inact + 7 Rrf_mono_inact + 7 b2946 [aa] + b2946_mRNA_2 + 7 GDP C10H12N5O11P2 + 7 gly1_tRNA + 21 H+ + 21 Phosphate + 7 rib_70 | several | - | - | -
tl_term_b2947_18_rib1 | 18 RF1_mono + 18 RF3_mono.GDP + 18 Rrf_mono + rib_70_elo2_b2947_18_cplx ⇌ tl_term_b2947_18_rib_cplx | several | - | - | -
tl_term_b2947_18_rib2 | 18 GTP C10H12N5O14P3 + 36 H2O + tl_term_b2947_18_rib_cplx → 18 EF-G.GDP + 18 EF-Tu.GDP + 18 RF1_mono_inact + 18 RF3_mono.GDP_inact + 18 Rrf_mono_inact + 18 b2947 [aa] + b2947_mRNA_2 + 18 GDP C10H12N5O11P2 + 18 gln1_tRNA + 54 H+ + 54 Phosphate + 18 rib_70 | several | - | - | -
tl_term_b2947_18_rib_RF2_1 | 18 RF2_mono + 18 RF3_mono.GDP + 18 Rrf_mono + rib_70_elo2_b2947_18_cplx ⇌ tl_term_b2947_18_rib_cplx2 | several | - | - | -
tl_term_b2947_18_rib_RF2_2 | 18 GTP C10H12N5O14P3 + 36 H2O + tl_term_b2947_18_rib_cplx2 → 18 EF-G.GDP + 18 EF-Tu.GDP + 18 RF2_mono_inact + 18 RF3_mono.GDP_inact + 18 Rrf_mono_inact + 18 b2947 [aa] + b2947_mRNA_2 + 18 GDP C10H12N5O11P2 + 18 gln1_tRNA + 54 H+ + 54 Phosphate + 18 rib_70 | several | - | - | -
tl_term_b2947_1_rib1 | RF1_mono + RF3_mono.GDP + Rrf_mono + rib_70_elo2_b2947_1_cplx ⇌ tl_term_b2947_1_rib_cplx | several | - | - | -
tl_term_b2947_1_rib2 | GTP C10H12N5O14P3 + 2 H2O + tl_term_b2947_1_rib_cplx → EF-G.GDP + EF-Tu.GDP + RF1_mono_inact + RF3_mono.GDP_inact + Rrf_mono_inact + b2947 [aa] + b2947_mRNA_2 + GDP C10H12N5O11P2 + gln1_tRNA + 3 H+ + 3 Phosphate + rib_70 | several | - | - | -
tl_term_b2947_1_rib_RF2_1 | RF2_mono + RF3_mono.GDP + Rrf_mono + rib_70_elo2_b2947_1_cplx ⇌ tl_term_b2947_1_rib_cplx2 | several | - | - | -
tl_term_b2947_1_rib_RF2_2 | GTP C10H12N5O14P3 + 2 H2O + tl_term_b2947_1_rib_cplx2 → EF-G.GDP + EF-Tu.GDP + RF2_mono_inact + RF3_mono.GDP_inact + Rrf_mono_inact + b2947 [aa] + b2947_mRNA_2 + GDP C10H12N5O11P2 + gln1_tRNA + 3 H+ + 3 Phosphate + rib_70 | several | - | - | -
tl_term_b2947_9_rib1 | 9 RF1_mono + 9 RF3_mono.GDP + 9 Rrf_mono + rib_70_elo2_b2947_9_cplx ⇌ tl_term_b2947_9_rib_cplx | several | - | - | -
tl_term_b2947_9_rib2 | 9 GTP C10H12N5O14P3 + 18 H2O + tl_term_b2947_9_rib_cplx → 9 EF-G.GDP + 9 EF-Tu.GDP + 9 RF1_mono_inact + 9 RF3_mono.GDP_inact + 9 Rrf_mono_inact + 9 b2947 [aa] + b2947_mRNA_2 + 9 GDP C10H12N5O11P2 + 9 gln1_tRNA + 27 H+ + 27 Phosphate + 9 rib_70 | several | - | - | -
tl_term_b2947_9_rib_RF2_1 | 9 RF2_mono + 9 RF3_mono.GDP + 9 Rrf_mono + rib_70_elo2_b2947_9_cplx ⇌ tl_term_b2947_9_rib_cplx2 | several | - | - | -
tl_term_b2947_9_rib_RF2_2 | 9 GTP C10H12N5O14P3 + 18 H2O + tl_term_b2947_9_rib_cplx2 → 9 EF-G.GDP + 9 EF-Tu.GDP + 9 RF2_mono_inact + 9 RF3_mono.GDP_inact + 9 Rrf_mono_inact + 9 b2947 [aa] + b2947_mRNA_2 + 9 GDP C10H12N5O11P2 + 9 gln1_tRNA + 27 H+ + 27 Phosphate + 9 rib_70 | several | - | - | -
tl_term_b2959_1_rib1 | RF1_mono + RF3_mono.GDP + Rrf_mono + rib_70_elo2_b2959_1_cplx ⇌ tl_term_b2959_1_rib_cplx | several | - | - | -
tl_term_b2959_1_rib2 | GTP C10H12N5O14P3 + 2 H2O + tl_term_b2959_1_rib_cplx → EF-G.GDP + EF-Tu.GDP + RF1_mono_inact + RF3_mono.GDP_inact + Rrf_mono_inact + asp1_tRNA + b2959 [aa] + b2959_mRNA_2 + GDP C10H12N5O11P2 + 3 H+ + 3 Phosphate + rib_70 | several | - | - | -
tl_term_b2959_1_rib_RF2_1 | RF2_mono + RF3_mono.GDP + Rrf_mono + rib_70_elo2_b2959_1_cplx ⇌ tl_term_b2959_1_rib_cplx2 | several | - | - | -
tl_term_b2959_1_rib_RF2_2 | GTP C10H12N5O14P3 + 2 H2O + tl_term_b2959_1_rib_cplx2 → EF-G.GDP + EF-Tu.GDP + RF2_mono_inact + RF3_mono.GDP_inact + Rrf_mono_inact + asp1_tRNA + b2959 [aa] + b2959_mRNA_2 + GDP C10H12N5O11P2 + 3 H+ + 3 Phosphate + rib_70 | several | - | - | -
tl_term_b2959_3_rib1 | 3 RF1_mono + 3 RF3_mono.GDP + 3 Rrf_mono + rib_70_elo2_b2959_3_cplx ⇌ tl_term_b2959_3_rib_cplx | several | - | - | -
tl_term_b2959_3_rib2 | 3 GTP C10H12N5O14P3 + 6 H2O + tl_term_b2959_3_rib_cplx → 3 EF-G.GDP + 3 EF-Tu.GDP + 3 RF1_mono_inact + 3 RF3_mono.GDP_inact + 3 Rrf_mono_inact + 3 asp1_tRNA + 3 b2959 [aa] + b2959_mRNA_2 + 3 GDP C10H12N5O11P2 + 9 H+ + 9 Phosphate + 3 rib_70 | several | - | - | -
tl_term_b2959_3_rib_RF2_1 | 3 RF2_mono + 3 RF3_mono.GDP + 3 Rrf_mono + rib_70_elo2_b2959_3_cplx ⇌ tl_term_b2959_3_rib_cplx2 | several | - | - | -
tl_term_b2959_3_rib_RF2_2 | 3 GTP C10H12N5O14P3 + 6 H2O + tl_term_b2959_3_rib_cplx2 → 3 EF-G.GDP + 3 EF-Tu.GDP + 3 RF2_mono_inact + 3 RF3_mono.GDP_inact + 3 Rrf_mono_inact + 3 asp1_tRNA + 3 b2959 [aa] + b2959_mRNA_2 + 3 GDP C10H12N5O11P2 + 9 H+ + 9 Phosphate + 3 rib_70 | several | - | - | -
tl_term_b2959_6_rib1 | 6 RF1_mono + 6 RF3_mono.GDP + 6 Rrf_mono + rib_70_elo2_b2959_6_cplx ⇌ tl_term_b2959_6_rib_cplx | several | - | - | -
tl_term_b2959_6_rib2 | 6 GTP C10H12N5O14P3 + 12 H2O + tl_term_b2959_6_rib_cplx → 6 EF-G.GDP + 6 EF-Tu.GDP + 6 RF1_mono_inact + 6 RF3_mono.GDP_inact + 6 Rrf_mono_inact + 6 asp1_tRNA + 6 b2959 [aa] + b2959_mRNA_2 + 6 GDP C10H12N5O11P2 + 18 H+ + 18 Phosphate + 6 rib_70 | several | - | - | -
tl_term_b2959_6_rib_RF2_1 | 6 RF2_mono + 6 RF3_mono.GDP + 6 Rrf_mono + rib_70_elo2_b2959_6_cplx ⇌ tl_term_b2959_6_rib_cplx2 | several | - | - | -
tl_term_b2959_6_rib_RF2_2 | 6 GTP C10H12N5O14P3 + 12 H2O + tl_term_b2959_6_rib_cplx2 → 6 EF-G.GDP + 6 EF-Tu.GDP + 6 RF2_mono_inact + 6 RF3_mono.GDP_inact + 6 Rrf_mono_inact + 6 asp1_tRNA + 6 b2959 [aa] + b2959_mRNA_2 + 6 GDP C10H12N5O11P2 + 18 H+ + 18 Phosphate + 6 rib_70 | several | - | - | -
tl_term_b2960_14_rib1 | 14 RF1_mono + 14 RF3_mono.GDP + 14 Rrf_mono + rib_70_elo2_b2960_14_cplx ⇌ tl_term_b2960_14_rib_cplx | several | - | - | -
tl_term_b2960_14_rib2 | 14 GTP C10H12N5O14P3 + 28 H2O + tl_term_b2960_14_rib_cplx → 14 EF-G.GDP + 14 EF-Tu.GDP + 14 RF1_mono_inact + 14 RF3_mono.GDP_inact + 14 Rrf_mono_inact + 14 b2960 [aa] + b2960_mRNA_2 + 14 GDP C10H12N5O11P2 + 42 H+ + 14 lys1_tRNA + 42 Phosphate + 14 rib_70 | several | - | - | -
tl_term_b2960_14_rib_RF2_1 | 14 RF2_mono + 14 RF3_mono.GDP + 14 Rrf_mono + rib_70_elo2_b2960_14_cplx ⇌ tl_term_b2960_14_rib_cplx2 | several | - | - | -
tl_term_b2960_14_rib_RF2_2 | 14 GTP C10H12N5O14P3 + 28 H2O + tl_term_b2960_14_rib_cplx2 → 14 EF-G.GDP + 14 EF-Tu.GDP + 14 RF2_mono_inact + 14 RF3_mono.GDP_inact + 14 Rrf_mono_inact + 14 b2960 [aa] + b2960_mRNA_2 + 14 GDP C10H12N5O11P2 + 42 H+ + 14 lys1_tRNA + 42 Phosphate + 14 rib_70 | several | - | - | -
tl_term_b2960_1_rib1 | RF1_mono + RF3_mono.GDP + Rrf_mono + rib_70_elo2_b2960_1_cplx ⇌ tl_term_b2960_1_rib_cplx | several | - | - | -
tl_term_b2960_1_rib2 | GTP C10H12N5O14P3 + 2 H2O + tl_term_b2960_1_rib_cplx → EF-G.GDP + EF-Tu.GDP + RF1_mono_inact + RF3_mono.GDP_inact + Rrf_mono_inact + b2960 [aa] + b2960_mRNA_2 + GDP C10H12N5O11P2 + 3 H+ + lys1_tRNA + 3 Phosphate + rib_70 | several | - | - | -
tl_term_b2960_1_rib_RF2_1 | RF2_mono + RF3_mono.GDP + Rrf_mono + rib_70_elo2_b2960_1_cplx ⇌ tl_term_b2960_1_rib_cplx2 | several | - | - | -
tl_term_b2960_1_rib_RF2_2 | GTP C10H12N5O14P3 + 2 H2O + tl_term_b2960_1_rib_cplx2 → EF-G.GDP + EF-Tu.GDP + RF2_mono_inact + RF3_mono.GDP_inact + Rrf_mono_inact + b2960 [aa] + b2960_mRNA_2 + GDP C10H12N5O11P2 + 3 H+ + lys1_tRNA + 3 Phosphate + rib_70 | several | - | - | -
tl_term_b2960_7_rib1 | 7 RF1_mono + 7 RF3_mono.GDP + 7 Rrf_mono + rib_70_elo2_b2960_7_cplx ⇌ tl_term_b2960_7_rib_cplx | several | - | - | -
tl_term_b2960_7_rib2 | 7 GTP C10H12N5O14P3 + 14 H2O + tl_term_b2960_7_rib_cplx → 7 EF-G.GDP + 7 EF-Tu.GDP + 7 RF1_mono_inact + 7 RF3_mono.GDP_inact + 7 Rrf_mono_inact + 7 b2960 [aa] + b2960_mRNA_2 + 7 GDP C10H12N5O11P2 + 21 H+ + 7 lys1_tRNA + 21 Phosphate + 7 rib_70 | several | - | - | -
tl_term_b2960_7_rib_RF2_1 | 7 RF2_mono + 7 RF3_mono.GDP + 7 Rrf_mono + rib_70_elo2_b2960_7_cplx ⇌ tl_term_b2960_7_rib_cplx2 | several | - | - | -
tl_term_b2960_7_rib_RF2_2 | 7 GTP C10H12N5O14P3 + 14 H2O + tl_term_b2960_7_rib_cplx2 → 7 EF-G.GDP + 7 EF-Tu.GDP + 7 RF2_mono_inact + 7 RF3_mono.GDP_inact + 7 Rrf_mono_inact + 7 b2960 [aa] + b2960_mRNA_2 + 7 GDP C10H12N5O11P2 + 21 H+ + 7 lys1_tRNA + 21 Phosphate + 7 rib_70 | several | - | - | -
tl_term_b2975_16_rib1 | 16 RF1_mono + 16 RF3_mono.GDP + 16 Rrf_mono + rib_70_elo2_b2975_16_cplx ⇌ tl_term_b2975_16_rib_cplx | several | - | - | -
tl_term_b2975_16_rib2 | 16 GTP C10H12N5O14P3 + 32 H2O + tl_term_b2975_16_rib_cplx → 16 EF-G.GDP + 16 EF-Tu.GDP + 16 RF1_mono_inact + 16 RF3_mono.GDP_inact + 16 Rrf_mono_inact + 16 b2975 [aa] + b2975_mRNA_2 + 16 GDP C10H12N5O11P2 + 48 H+ + 48 Phosphate + 16 rib_70 + 16 ser3_tRNA | several | - | - | -
b2975_CONV2 | b2975_mRNA_2 → b2975_mRNA_1 | several | - | - | -
tl_term_b2975_16_rib_RF2_1 | 16 RF2_mono + 16 RF3_mono.GDP + 16 Rrf_mono + rib_70_elo2_b2975_16_cplx ⇌ tl_term_b2975_16_rib_cplx2 | several | - | - | -
tl_term_b2975_16_rib_RF2_2 | 16 GTP C10H12N5O14P3 + 32 H2O + tl_term_b2975_16_rib_cplx2 → 16 EF-G.GDP + 16 EF-Tu.GDP + 16 RF2_mono_inact + 16 RF3_mono.GDP_inact + 16 Rrf_mono_inact + 16 b2975 [aa] + b2975_mRNA_2 + 16 GDP C10H12N5O11P2 + 48 H+ + 48 Phosphate + 16 rib_70 + 16 ser3_tRNA | several | - | - | -
tl_term_b2975_1_rib1 | RF1_mono + RF3_mono.GDP + Rrf_mono + rib_70_elo2_b2975_1_cplx ⇌ tl_term_b2975_1_rib_cplx | several | - | - | -
tl_term_b2975_1_rib2 | GTP C10H12N5O14P3 + 2 H2O + tl_term_b2975_1_rib_cplx → EF-G.GDP + EF-Tu.GDP + RF1_mono_inact + RF3_mono.GDP_inact + Rrf_mono_inact + b2975 [aa] + b2975_mRNA_2 + GDP C10H12N5O11P2 + 3 H+ + 3 Phosphate + rib_70 + ser3_tRNA | several | - | - | -
tl_term_b2975_1_rib_RF2_1 | RF2_mono + RF3_mono.GDP + Rrf_mono + rib_70_elo2_b2975_1_cplx ⇌ tl_term_b2975_1_rib_cplx2 | several | - | - | -
tl_term_b2975_1_rib_RF2_2 | GTP C10H12N5O14P3 + 2 H2O + tl_term_b2975_1_rib_cplx2 → EF-G.GDP + EF-Tu.GDP + RF2_mono_inact + RF3_mono.GDP_inact + Rrf_mono_inact + b2975 [aa] + b2975_mRNA_2 + GDP C10H12N5O11P2 + 3 H+ + 3 Phosphate + rib_70 + ser3_tRNA | several | - | - | -
tl_term_b2975_32_rib1 | 32 RF1_mono + 32 RF3_mono.GDP + 32 Rrf_mono + rib_70_elo2_b2975_32_cplx ⇌ tl_term_b2975_32_rib_cplx | several | - | - | -
tl_term_b2975_32_rib2 | 32 GTP C10H12N5O14P3 + 64 H2O + tl_term_b2975_32_rib_cplx → 32 EF-G.GDP + 32 EF-Tu.GDP + 32 RF1_mono_inact + 32 RF3_mono.GDP_inact + 32 Rrf_mono_inact + 32 b2975 [aa] + b2975_mRNA_2 + 32 GDP C10H12N5O11P2 + 96 H+ + 96 Phosphate + 32 rib_70 + 32 ser3_tRNA | several | - | - | -
tl_term_b2975_32_rib_RF2_1 | 32 RF2_mono + 32 RF3_mono.GDP + 32 Rrf_mono + rib_70_elo2_b2975_32_cplx ⇌ tl_term_b2975_32_rib_cplx2 | several | - | - | -
tl_term_b2975_32_rib_RF2_2 | 32 GTP C10H12N5O14P3 + 64 H2O + tl_term_b2975_32_rib_cplx2 → 32 EF-G.GDP + 32 EF-Tu.GDP + 32 RF2_mono_inact + 32 RF3_mono.GDP_inact + 32 Rrf_mono_inact + 32 b2975 [aa] + b2975_mRNA_2 + 32 GDP C10H12N5O11P2 + 96 H+ + 96 Phosphate + 32 rib_70 + 32 ser3_tRNA | several | - | - | -
tl_term_b2976_1_rib1 | RF1_mono + RF3_mono.GDP + Rrf_mono + rib_70_elo2_b2976_1_cplx ⇌ tl_term_b2976_1_rib_cplx | several | - | - | -
tl_term_b2976_1_rib2 | GTP C10H12N5O14P3 + 2 H2O + tl_term_b2976_1_rib_cplx → EF-G.GDP + EF-Tu.GDP + RF1_mono_inact + RF3_mono.GDP_inact + Rrf_mono_inact + b2976 [aa] + b2976_mRNA_2 + GDP C10H12N5O11P2 + 3 H+ + hisR_tRNA + 3 Phosphate + rib_70 | several | - | - | -
b2976_CONV2 | b2976_mRNA_2 → b2976_mRNA_1 | several | - | - | -
tl_term_b2976_1_rib_RF2_1 | RF2_mono + RF3_mono.GDP + Rrf_mono + rib_70_elo2_b2976_1_cplx ⇌ tl_term_b2976_1_rib_cplx2 | several | - | - | -
tl_term_b2976_1_rib_RF2_2 | GTP C10H12N5O14P3 + 2 H2O + tl_term_b2976_1_rib_cplx2 → EF-G.GDP + EF-Tu.GDP + RF2_mono_inact + RF3_mono.GDP_inact + Rrf_mono_inact + b2976 [aa] + b2976_mRNA_2 + GDP C10H12N5O11P2 + 3 H+ + hisR_tRNA + 3 Phosphate + rib_70 | several | - | - | -
tl_term_b2976_21_rib1 | 21 RF1_mono + 21 RF3_mono.GDP + 21 Rrf_mono + rib_70_elo2_b2976_21_cplx ⇌ tl_term_b2976_21_rib_cplx | several | - | - | -
tl_term_b2976_21_rib2 | 21 GTP C10H12N5O14P3 + 42 H2O + tl_term_b2976_21_rib_cplx → 21 EF-G.GDP + 21 EF-Tu.GDP + 21 RF1_mono_inact + 21 RF3_mono.GDP_inact + 21 Rrf_mono_inact + 21 b2976 [aa] + b2976_mRNA_2 + 21 GDP C10H12N5O11P2 + 63 H+ + 21 hisR_tRNA + 63 Phosphate + 21 rib_70 | several | - | - | -
tl_term_b2976_21_rib_RF2_1 | 21 RF2_mono + 21 RF3_mono.GDP + 21 Rrf_mono + rib_70_elo2_b2976_21_cplx ⇌ tl_term_b2976_21_rib_cplx2 | several | - | - | -
tl_term_b2976_21_rib_RF2_2 | 21 GTP C10H12N5O14P3 + 42 H2O + tl_term_b2976_21_rib_cplx2 → 21 EF-G.GDP + 21 EF-Tu.GDP + 21 RF2_mono_inact + 21 RF3_mono.GDP_inact + 21 Rrf_mono_inact + 21 b2976 [aa] + b2976_mRNA_2 + 21 GDP C10H12N5O11P2 + 63 H+ + 21 hisR_tRNA + 63 Phosphate + 21 rib_70 | several | - | - | -
tl_term_b2976_42_rib1 | 42 RF1_mono + 42 RF3_mono.GDP + 42 Rrf_mono + rib_70_elo2_b2976_42_cplx ⇌ tl_term_b2976_42_rib_cplx | several | - | - | -
tl_term_b2976_42_rib2 | 42 GTP C10H12N5O14P3 + 84 H2O + tl_term_b2976_42_rib_cplx → 42 EF-G.GDP + 42 EF-Tu.GDP + 42 RF1_mono_inact + 42 RF3_mono.GDP_inact + 42 Rrf_mono_inact + 42 b2976 [aa] + b2976_mRNA_2 + 42 GDP C10H12N5O11P2 + 126 H+ + 42 hisR_tRNA + 126 Phosphate + 42 rib_70 | several | - | - | -
tl_term_b2976_42_rib_RF2_1 | 42 RF2_mono + 42 RF3_mono.GDP + 42 Rrf_mono + rib_70_elo2_b2976_42_cplx ⇌ tl_term_b2976_42_rib_cplx2 | several | - | - | -
tl_term_b2976_42_rib_RF2_2 | 42 GTP C10H12N5O14P3 + 84 H2O + tl_term_b2976_42_rib_cplx2 → 42 EF-G.GDP + 42 EF-Tu.GDP + 42 RF2_mono_inact + 42 RF3_mono.GDP_inact + 42 Rrf_mono_inact + 42 b2976 [aa] + b2976_mRNA_2 + 42 GDP C10H12N5O11P2 + 126 H+ + 42 hisR_tRNA + 126 Phosphate + 42 rib_70 | several | - | - | -
tl_term_b2977_1_rib1 | RF1_mono + RF3_mono.GDP + Rrf_mono + rib_70_elo2_b2977_1_cplx ⇌ tl_term_b2977_1_rib_cplx | several | - | - | -
tl_term_b2977_1_rib2 | GTP C10H12N5O14P3 + 2 H2O + tl_term_b2977_1_rib_cplx → EF-G.GDP + EF-Tu.GDP + RF1_mono_inact + RF3_mono.GDP_inact + Rrf_mono_inact + b2977 [aa] + b2977_mRNA_2 + GDP C10H12N5O11P2 + 3 H+ + lys1_tRNA + 3 Phosphate + rib_70 | several | - | - | -
b2977_CONV2 | b2977_mRNA_2 → b2977_mRNA_1 | several | - | - | -
tl_term_b2977_1_rib_RF2_1 | RF2_mono + RF3_mono.GDP + Rrf_mono + rib_70_elo2_b2977_1_cplx ⇌ tl_term_b2977_1_rib_cplx2 | several | - | - | -
tl_term_b2977_1_rib_RF2_2 | GTP C10H12N5O14P3 + 2 H2O + tl_term_b2977_1_rib_cplx2 → EF-G.GDP + EF-Tu.GDP + RF2_mono_inact + RF3_mono.GDP_inact + Rrf_mono_inact + b2977 [aa] + b2977_mRNA_2 + GDP C10H12N5O11P2 + 3 H+ + lys1_tRNA + 3 Phosphate + rib_70 | several | - | - | -
tl_term_b2977_3_rib1 | 3 RF1_mono + 3 RF3_mono.GDP + 3 Rrf_mono + rib_70_elo2_b2977_3_cplx ⇌ tl_term_b2977_3_rib_cplx | several | - | - | -
tl_term_b2977_3_rib2 | 3 GTP C10H12N5O14P3 + 6 H2O + tl_term_b2977_3_rib_cplx → 3 EF-G.GDP + 3 EF-Tu.GDP + 3 RF1_mono_inact + 3 RF3_mono.GDP_inact + 3 Rrf_mono_inact + 3 b2977 [aa] + b2977_mRNA_2 + 3 GDP C10H12N5O11P2 + 9 H+ + 3 lys1_tRNA + 9 Phosphate + 3 rib_70 | several | - | - | -
tl_term_b2977_3_rib_RF2_1 | 3 RF2_mono + 3 RF3_mono.GDP + 3 Rrf_mono + rib_70_elo2_b2977_3_cplx ⇌ tl_term_b2977_3_rib_cplx2 | several | - | - | -
tl_term_b2977_3_rib_RF2_2 | 3 GTP C10H12N5O14P3 + 6 H2O + tl_term_b2977_3_rib_cplx2 → 3 EF-G.GDP + 3 EF-Tu.GDP + 3 RF2_mono_inact + 3 RF3_mono.GDP_inact + 3 Rrf_mono_inact + 3 b2977 [aa] + b2977_mRNA_2 + 3 GDP C10H12N5O11P2 + 9 H+ + 3 lys1_tRNA + 9 Phosphate + 3 rib_70 | several | - | - | -
tl_term_b2977_7_rib1 | 7 RF1_mono + 7 RF3_mono.GDP + 7 Rrf_mono + rib_70_elo2_b2977_7_cplx ⇌ tl_term_b2977_7_rib_cplx | several | - | - | -
tl_term_b2977_7_rib2 | 7 GTP C10H12N5O14P3 + 14 H2O + tl_term_b2977_7_rib_cplx → 7 EF-G.GDP + 7 EF-Tu.GDP + 7 RF1_mono_inact + 7 RF3_mono.GDP_inact + 7 Rrf_mono_inact + 7 b2977 [aa] + b2977_mRNA_2 + 7 GDP C10H12N5O11P2 + 21 H+ + 7 lys1_tRNA + 21 Phosphate + 7 rib_70 | several | - | - | -
tl_term_b2977_7_rib_RF2_1 | 7 RF2_mono + 7 RF3_mono.GDP + 7 Rrf_mono + rib_70_elo2_b2977_7_cplx ⇌ tl_term_b2977_7_rib_cplx2 | several | - | - | -
tl_term_b2977_7_rib_RF2_2 | 7 GTP C10H12N5O14P3 + 14 H2O + tl_term_b2977_7_rib_cplx2 → 7 EF-G.GDP + 7 EF-Tu.GDP + 7 RF2_mono_inact + 7 RF3_mono.GDP_inact + 7 Rrf_mono_inact + 7 b2977 [aa] + b2977_mRNA_2 + 7 GDP C10H12N5O11P2 + 21 H+ + 7 lys1_tRNA + 21 Phosphate + 7 rib_70 | several | - | - | -
tl_term_b2979_14_rib1 | 14 RF1_mono + 14 RF3_mono.GDP + 14 Rrf_mono + rib_70_elo2_b2979_14_cplx ⇌ tl_term_b2979_14_rib_cplx | several | - | - | -
tl_term_b2979_14_rib2 | 14 GTP C10H12N5O14P3 + 28 H2O + tl_term_b2979_14_rib_cplx → 14 EF-G.GDP + 14 EF-Tu.GDP + 14 RF1_mono_inact + 14 RF3_mono.GDP_inact + 14 Rrf_mono_inact + 14 b2979 [aa] + b2979_mRNA_2 + 14 GDP C10H12N5O11P2 + 42 H+ + 14 phe1_tRNA + 42 Phosphate + 14 rib_70 | several | - | - | -
b2979_CONV2 | b2979_mRNA_2 → b2979_mRNA_1 | several | - | - | -
tl_term_b2979_1_rib1 | RF1_mono + RF3_mono.GDP + Rrf_mono + rib_70_elo2_b2979_1_cplx ⇌ tl_term_b2979_1_rib_cplx | several | - | - | -
tl_term_b2979_1_rib2 | GTP C10H12N5O14P3 + 2 H2O + tl_term_b2979_1_rib_cplx → EF-G.GDP + EF-Tu.GDP + RF1_mono_inact + RF3_mono.GDP_inact + Rrf_mono_inact + b2979 [aa] + b2979_mRNA_2 + GDP C10H12N5O11P2 + 3 H+ + phe1_tRNA + 3 Phosphate + rib_70 | several | - | - | -
tl_term_b2979_29_rib1 | 29 RF1_mono + 29 RF3_mono.GDP + 29 Rrf_mono + rib_70_elo2_b2979_29_cplx ⇌ tl_term_b2979_29_rib_cplx | several | - | - | -
tl_term_b2979_29_rib2 | 29 GTP C10H12N5O14P3 + 58 H2O + tl_term_b2979_29_rib_cplx → 29 EF-G.GDP + 29 EF-Tu.GDP + 29 RF1_mono_inact + 29 RF3_mono.GDP_inact + 29 Rrf_mono_inact + 29 b2979 [aa] + b2979_mRNA_2 + 29 GDP C10H12N5O11P2 + 87 H+ + 29 phe1_tRNA + 87 Phosphate + 29 rib_70 | several | - | - | -
tl_term_b3008_11_rib1 | 11 RF1_mono + 11 RF3_mono.GDP + 11 Rrf_mono + rib_70_elo2_b3008_11_cplx ⇌ tl_term_b3008_11_rib_cplx | several | - | - | -
tl_term_b3008_11_rib2 | 11 GTP C10H12N5O14P3 + 22 H2O + tl_term_b3008_11_rib_cplx → 11 EF-G.GDP + 11 EF-Tu.GDP + 11 RF1_mono_inact + 11 RF3_mono.GDP_inact + 11 Rrf_mono_inact + 11 b3008 [aa] + b3008_mRNA_2 + 11 GDP C10H12N5O11P2 + 33 H+ + 33 Phosphate + 11 rib_70 + 11 val1_tRNA | several | - | - | -
b3008_CONV2 | b3008_mRNA_2 → b3008_mRNA_1 | several | - | - | -
tl_term_b3008_11_rib_RF2_1 | 11 RF2_mono + 11 RF3_mono.GDP + 11 Rrf_mono + rib_70_elo2_b3008_11_cplx ⇌ tl_term_b3008_11_rib_cplx2 | several | - | - | -
tl_term_b3008_11_rib_RF2_2 | 11 GTP C10H12N5O14P3 + 22 H2O + tl_term_b3008_11_rib_cplx2 → 11 EF-G.GDP + 11 EF-Tu.GDP + 11 RF2_mono_inact + 11 RF3_mono.GDP_inact + 11 Rrf_mono_inact + 11 b3008 [aa] + b3008_mRNA_2 + 11 GDP C10H12N5O11P2 + 33 H+ + 33 Phosphate + 11 rib_70 + 11 val1_tRNA | several | - | - | -
tl_term_b3008_1_rib1 | RF1_mono + RF3_mono.GDP + Rrf_mono + rib_70_elo2_b3008_1_cplx ⇌ tl_term_b3008_1_rib_cplx | several | - | - | -
tl_term_b3008_1_rib2 | GTP C10H12N5O14P3 + 2 H2O + tl_term_b3008_1_rib_cplx → EF-G.GDP + EF-Tu.GDP + RF1_mono_inact + RF3_mono.GDP_inact + Rrf_mono_inact + b3008 [aa] + b3008_mRNA_2 + GDP C10H12N5O11P2 + 3 H+ + 3 Phosphate + rib_70 + val1_tRNA | several | - | - | -
tl_term_b3008_1_rib_RF2_1 | RF2_mono + RF3_mono.GDP + Rrf_mono + rib_70_elo2_b3008_1_cplx ⇌ tl_term_b3008_1_rib_cplx2 | several | - | - | -
tl_term_b3008_1_rib_RF2_2 | GTP C10H12N5O14P3 + 2 H2O + tl_term_b3008_1_rib_cplx2 → EF-G.GDP + EF-Tu.GDP + RF2_mono_inact + RF3_mono.GDP_inact + Rrf_mono_inact + b3008 [aa] + b3008_mRNA_2 + GDP C10H12N5O11P2 + 3 H+ + 3 Phosphate + rib_70 + val1_tRNA | several | - | - | -
tl_term_b3008_23_rib1 | 23 RF1_mono + 23 RF3_mono.GDP + 23 Rrf_mono + rib_70_elo2_b3008_23_cplx ⇌ tl_term_b3008_23_rib_cplx | several | - | - | -
tl_term_b3008_23_rib2 | 23 GTP C10H12N5O14P3 + 46 H2O + tl_term_b3008_23_rib_cplx → 23 EF-G.GDP + 23 EF-Tu.GDP + 23 RF1_mono_inact + 23 RF3_mono.GDP_inact + 23 Rrf_mono_inact + 23 b3008 [aa] + b3008_mRNA_2 + 23 GDP C10H12N5O11P2 + 69 H+ + 69 Phosphate + 23 rib_70 + 23 val1_tRNA | several | - | - | -
tl_term_b3008_23_rib_RF2_1 | 23 RF2_mono + 23 RF3_mono.GDP + 23 Rrf_mono + rib_70_elo2_b3008_23_cplx ⇌ tl_term_b3008_23_rib_cplx2 | several | - | - | -
tl_term_b3008_23_rib_RF2_2 | 23 GTP C10H12N5O14P3 + 46 H2O + tl_term_b3008_23_rib_cplx2 → 23 EF-G.GDP + 23 EF-Tu.GDP + 23 RF2_mono_inact + 23 RF3_mono.GDP_inact + 23 Rrf_mono_inact + 23 b3008 [aa] + b3008_mRNA_2 + 23 GDP C10H12N5O11P2 + 69 H+ + 69 Phosphate + 23 rib_70 + 23 val1_tRNA | several | - | - | -
tl_term_b3065_1_rib1 | RF1_mono + RF3_mono.GDP + Rrf_mono + rib_70_elo2_b3065_1_cplx ⇌ tl_term_b3065_1_rib_cplx | several | - | - | -
tl_term_b3065_1_rib2 | GTP C10H12N5O14P3 + 2 H2O + tl_term_b3065_1_rib_cplx → EF-G.GDP + EF-Tu.GDP + RF1_mono_inact + RF3_mono.GDP_inact + Rrf_mono_inact + b3065 [aa] + b3065_mRNA_2 + GDP C10H12N5O11P2 + 3 H+ + 3 Phosphate + rib_70 + tyr1_tRNA | several | - | - | -
tl_term_b3065_1_rib_RF2_1 | RF2_mono + RF3_mono.GDP + Rrf_mono + rib_70_elo2_b3065_1_cplx ⇌ tl_term_b3065_1_rib_cplx2 | several | - | - | -
tl_term_b3065_1_rib_RF2_2 | GTP C10H12N5O14P3 + 2 H2O + tl_term_b3065_1_rib_cplx2 → EF-G.GDP + EF-Tu.GDP + RF2_mono_inact + RF3_mono.GDP_inact + Rrf_mono_inact + b3065 [aa] + b3065_mRNA_2 + GDP C10H12N5O11P2 + 3 H+ + 3 Phosphate + rib_70 + tyr1_tRNA | several | - | - | -
tl_term_b3065_2_rib1 | 2 RF1_mono + 2 RF3_mono.GDP + 2 Rrf_mono + rib_70_elo2_b3065_2_cplx ⇌ tl_term_b3065_2_rib_cplx | several | - | - | -
tl_term_b3065_2_rib2 | 2 GTP C10H12N5O14P3 + 4 H2O + tl_term_b3065_2_rib_cplx → 2 EF-G.GDP + 2 EF-Tu.GDP + 2 RF1_mono_inact + 2 RF3_mono.GDP_inact + 2 Rrf_mono_inact + 2 b3065 [aa] + b3065_mRNA_2 + 2 GDP C10H12N5O11P2 + 6 H+ + 6 Phosphate + 2 rib_70 + 2 tyr1_tRNA | several | - | - | -
tl_term_b3065_2_rib_RF2_1 | 2 RF2_mono + 2 RF3_mono.GDP + 2 Rrf_mono + rib_70_elo2_b3065_2_cplx ⇌ tl_term_b3065_2_rib_cplx2 | several | - | - | -